Transport, Vacuolar in Saccharomyces cerevisiae S288C
Subsystem of iMM904SL (BioSystemsUM/MEWpy), a genome-scale metabolic model of Saccharomyces cerevisiae S288C. It holds 26 reactions and 10 genes.
The model file names no subsystems; reactions are grouped by the subsystem or pathway that their identifiers have in BiGG, VMH, KEGG or MetaCyc, so a group may be only a fragment of its pathway.

- taurocholic acid [cytoplasm] + ATP [vacuole] + H2O [vacuole] -> ADP [vacuole] + Phosphate [vacuole] + taurocholic acid [vacuole] + H [vacuole]. Taurcholate via ABC system  vacuolar, encoded by YBT1.
- L Arginine [cytoplasm] + H [vacuole] -> L Arginine [vacuole] + H [cytoplasm]. L arginine transport in via proton antiport  vacuolar, encoded by VBA2.
- Reduced glutathione [cytoplasm] + ATP [vacuole] + H2O [vacuole] -> ADP [vacuole] + Phosphate [vacuole] + Reduced glutathione [vacuole] + H [vacuole]. Reduced glutathione via ABC system  vacuolar, encoded by YCF1.
- L Cystine [vacuole] + H [vacuole] -> L Cystine [cytoplasm] + H [cytoplasm]. L cystine transport via proton symport  vacuolar, encoded by ERS1.
- Trehalose [cytoplasm] + H [cytoplasm] <-> Trehalose [vacuole] + H [vacuole]. Trehalose vacuolar transport via proton symport, no gene assigned.
- glycogen [cytoplasm] -> glycogen [vacuole]. Glycogen vacuolar  transport  via autophagy, no gene assigned.
- Phosphate [cytoplasm] + H [cytoplasm] <-> Phosphate [vacuole] + H [vacuole]. Phosphate vacuolar transport via proton symport, no gene assigned.
- phosphatidylserine yeast specific [cytoplasm] <-> phosphatidylserine yeast specific [vacuole]. Phosphatidylserine vacuolar transport  yeast specific, no gene assigned.
- L Histidine [cytoplasm] + H [vacuole] -> L Histidine [vacuole] + H [cytoplasm]. L histidine transport in via proton antiport  vacuolar, encoded by (VBA2 or VBA1) or VBA3.
- L Lysine [cytoplasm] + H [vacuole] -> L Lysine [vacuole] + H [cytoplasm]. L lysine transport in via proton antiport  vacuolar, encoded by (VBA2 or VBA3) or VBA1.
- phosphatidylethanolamine yeast specific [cytoplasm] <-> phosphatidylethanolamine yeast specific [vacuole]. Phosphatidylethanolamine vacuolar transport  yeast specific, no gene assigned.
- L Glutamate [vacuole] + H [vacuole] -> L Glutamate [cytoplasm] + H [cytoplasm]. L glutamate transport out via proton symport  vacuolar, encoded by AVT6.
- H2O [cytoplasm] <-> H2O [vacuole]. H2O transport  vacuolar, no gene assigned.
- L Aspartate [vacuole] + H [vacuole] -> H [cytoplasm] + L Aspartate [cytoplasm]. L aspartate transport out via proton symport  vacuolar, encoded by AVT6.
- D Glucose [cytoplasm] <-> D Glucose [vacuole]. Glucose transport  vacuolar, no gene assigned.
- CO2 [cytoplasm] <-> CO2 [vacuole]. CO2 vacuolar transport, no gene assigned.
- L Tyrosine [cytoplasm] + H [vacuole] -> L Tyrosine [vacuole] + H [cytoplasm]. L tyrosine transport in via proton antiport  vacuolar, encoded by VBA2 or AVT1.
- L Tyrosine [vacuole] + H [vacuole] -> H [cytoplasm] + L Tyrosine [cytoplasm]. L tyrosine transport out via proton symport  vacuolar, encoded by AVT3 or AVT4.
- L Asparagine [vacuole] + H [vacuole] -> L Asparagine [cytoplasm] + H [cytoplasm]. L asparagine transport out via proton symport  vacuolar, encoded by AVT3 or AVT4.
- L Asparagine [cytoplasm] + H [vacuole] -> L Asparagine [vacuole] + H [cytoplasm]. L asparagine transport in via proton antiport  vacuolar, encoded by AVT1.
- L Glutamine [vacuole] + H [vacuole] -> H [cytoplasm] + L Glutamine [cytoplasm]. L glutamine transport out via proton symport  vacuolar, encoded by AVT3 or AVT4.
- L Glutamine [cytoplasm] + H [vacuole] -> L Glutamine [vacuole] + H [cytoplasm]. L glutamine transport in via proton antiport  vacuolar, encoded by AVT1.
- L Isoleucine [cytoplasm] + H [vacuole] -> L Isoleucine [vacuole] + H [cytoplasm]. L isoleucine transport in via proton antiport  vacuolar, encoded by AVT1.
- L Isoleucine [vacuole] + H [vacuole] -> L Isoleucine [cytoplasm] + H [cytoplasm]. L isoleucine transport out via proton symport  vacuolar, encoded by AVT3 or AVT4.
- L Leucine [vacuole] + H [vacuole] -> L Leucine [cytoplasm] + H [cytoplasm]. L leucine transport out via proton symport  vacuolar, encoded by AVT4 or AVT3.
- L Leucine [cytoplasm] + H [vacuole] -> L Leucine [vacuole] + H [cytoplasm]. L leucine transport in via proton antiport  vacuolar, encoded by AVT1.

Genes: YBT1, VBA2, YCF1, ERS1, AVT1, AVT3, AVT4, VBA1, VBA3, AVT6